Lysine degradation in Aeromonas hydrophila subsp. hydrophila ATCC 7966
Subsystem of KBase model GCF_000014805.1, a genome-scale metabolic model of Aeromonas hydrophila subsp. hydrophila ATCC 7966. It holds 3 reactions and 3 genes.
The model file names no subsystems; reactions are grouped by the subsystem or pathway that their identifiers have in BiGG, VMH, KEGG or MetaCyc, so a group may be only a fragment of its pathway.

1. L-lysine carboxy-lyase (cadaverine-forming) (rxn00322_c0), EC 4.1.1.18
   L-Lysine + H+ -> CO2 + Cadaverine  (cytosol)
   Genes: AHA_RS06015 [AHA_1192]

2. 6-Amino-2-oxohexanoate cyclation (rxn02916_c0)
   2-Oxo-6-aminocaproate -> H2O + H+ + delta1-Piperideine-2-carboxylate  (cytosol)

3. Butanoyl-CoA:(acceptor) 2,3-oxidoreductase (rxn00868_c0), EC 1.3.1.44, 1.3.8.1
   NADH + H+ + Crotonyl-CoA -> NAD + Butyryl-CoA  (cytosol)
   Genes: fadE [AHA_1573] and AHA_RS06775 [AHA_1346]